AGORA2 Cellulomonas massiliensis JC225: Fatty acid synthesis
Organism: Cellulomonas massiliensis JC225
123 reactions and 12 genes.

1. 2-methylpropionyl-ACPmalonyl-[acyl-carrier-protein] C-acyltransferase (decarboxylating), EC 2.3.1.41
   2-methylpropionyl-ACP,isobutyryl-ACP + H+ + Malonyl-[acyl-carrier protein] => 4-methyl-3-oxo-pentanoyl-ACP + acyl carrier protein + CO2  (cytosol)
   Genes: HGCM_RS10900 and HGCM_RS10910

2. 4-methyl-3-oxo-pentanoyl-ACPNADP+ oxidoreductase, EC 1.1.1.100
   4-methyl-3-oxo-pentanoyl-ACP + H+ + NADPH <=> 4-methyl-3-hydroxy-pentanoyl-ACP + NADP+  (cytosol)
   Genes: HGCM_RS17985 or HGCM_RS13430 or HGCM_RS01875 or HGCM_RS05540

3. 3-methylbutanoyl-ACPmalonyl-[acyl-carrier-protein] C-acyltransferase (decarboxylating), EC 2.3.1.41
   3-methylbutanoyl-ACP,isovaleryl-ACP + H+ + Malonyl-[acyl-carrier protein] => 5-methyl-3-oxo-hexanoyl-ACP + acyl carrier protein + CO2  (cytosol)
   Genes: HGCM_RS10910 and HGCM_RS10900

4. 5-methyl-3-oxo-hexanoyl-ACPNADP+ oxidoreductase, EC 1.1.1.100
   5-methyl-3-oxo-hexanoyl-ACP + H+ + NADPH <=> 5-methyl-3-hydroxy-hexanoyl-ACP + NADP+  (cytosol)
   Genes: HGCM_RS01875 or HGCM_RS05540 or HGCM_RS13430 or HGCM_RS17985

5. 5-methyl-3-hydroxy-hexanoyl-ACP hydro-lyase, EC 4.2.1.59
   5-methyl-3-hydroxy-hexanoyl-ACP => 5-methyl-trans-hex-2-enoyl-ACP + H2O  (cytosol)

6. 5-methyl-trans-hex-2-enoyl-ACPNAD+ oxidoreductase (A-specific), EC 1.3.1.9
   5-methyl-trans-hex-2-enoyl-ACP + H+ + NADH => 5-methyl-hexanoyl-ACP + NAD+  (cytosol)
   Genes: HGCM_RS13425

7. 5-methyl-hexanoyl-ACPmalonyl-[acyl-carrier-protein] C-acyltransferase (decarboxylating), EC 2.3.1.41
   5-methyl-hexanoyl-ACP + H+ + Malonyl-[acyl-carrier protein] => 7-methyl-3-oxo-octanoyl-ACP + acyl carrier protein + CO2  (cytosol)
   Genes: HGCM_RS10900 and HGCM_RS10910

8. 7-methyl-3-oxo-octanoyl-ACPNADP+ oxidoreductase, EC 1.1.1.100
   7-methyl-3-oxo-octanoyl-ACP + H+ + NADPH <=> 7-methyl-3-hydroxy-octanoyl-ACP + NADP+  (cytosol)
   Genes: HGCM_RS05540 or HGCM_RS01875 or HGCM_RS17985 or HGCM_RS13430

9. 7-methyl-3-hydroxy-octanoyl-ACP hydro-lyase, EC 4.2.1.59
   7-methyl-3-hydroxy-octanoyl-ACP => 7-methyl-trans-oct-2-enoyl-ACP + H2O  (cytosol)

10. 7-methyl-trans-oct-2-enoyl-ACPNAD+ oxidoreductase (A-specific), EC 1.3.1.9
   7-methyl-trans-oct-2-enoyl-ACP + H+ + NADH => 7-methyl-octanoyl-ACP + NAD+  (cytosol)
   Genes: HGCM_RS13425

11. 7-methyl-octanoyl-ACPmalonyl-[acyl-carrier-protein] C-acyltransferase (decarboxylating), EC 2.3.1.41
   7-methyl-octanoyl-ACP + H+ + Malonyl-[acyl-carrier protein] => 9-methyl-3-oxo-decanoyl-ACP + acyl carrier protein + CO2  (cytosol)
   Genes: HGCM_RS10900 and HGCM_RS10910

12. 9-methyl-3-oxo-decanoyl-ACPNADP+ oxidoreductase, EC 1.1.1.100
   9-methyl-3-oxo-decanoyl-ACP + H+ + NADPH <=> 9-methyl-3-hydroxy-decanoyl-ACP + NADP+  (cytosol)
   Genes: HGCM_RS13430 or HGCM_RS17985 or HGCM_RS01875 or HGCM_RS05540

13. 9-methyl-3-hydroxy-decanoyl-ACP hydro-lyase, EC 4.2.1.59
   9-methyl-3-hydroxy-decanoyl-ACP => 9-methyl-trans-dec-2-enoyl-ACP + H2O  (cytosol)

14. 9-methyl-trans-dec-2-enoyl-ACPNAD+ oxidoreductase (A-specific), EC 1.3.1.9
   9-methyl-trans-dec-2-enoyl-ACP + H+ + NADH => 9-methyl-decanoyl-ACP + NAD+  (cytosol)
   Genes: HGCM_RS13425

15. 9-methyl-decanoyl-ACPmalonyl-[acyl-carrier-protein] C-acyltransferase (decarboxylating), EC 2.3.1.41
   9-methyl-decanoyl-ACP + H+ + Malonyl-[acyl-carrier protein] => 11-methyl-3-oxo-dodecanoyl-ACP + acyl carrier protein + CO2  (cytosol)
   Genes: HGCM_RS10900 and HGCM_RS10910

16. 11-methyl-3-oxo-dodecanoyl-ACPNADP+ oxidoreductase, EC 1.1.1.100
   11-methyl-3-oxo-dodecanoyl-ACP + H+ + NADPH <=> 11-methyl-3-hydroxy-dodecanoyl-ACP + NADP+  (cytosol)
   Genes: HGCM_RS05540 or HGCM_RS01875 or HGCM_RS17985 or HGCM_RS13430

17. 11-methyl-3-hydroxy-dodecanoyl-ACP hydro-lyase, EC 4.2.1.59
   11-methyl-3-hydroxy-dodecanoyl-ACP => 11-methyl-trans-dodec-2-enoyl-ACP + H2O  (cytosol)

18. 11-methyl-trans-dodec-2-enoyl-ACPNAD+ oxidoreductase (A-specific), EC 1.3.1.9
   11-methyl-trans-dodec-2-enoyl-ACP + H+ + NADH => 11-methyl-dodecanoyl-ACP + NAD+  (cytosol)
   Genes: HGCM_RS13425

19. 11-methyl-dodecanoyl-ACPmalonyl-[acyl-carrier-protein] C-acyltransferase (decarboxylating), EC 2.3.1.41
   11-methyl-dodecanoyl-ACP + H+ + Malonyl-[acyl-carrier protein] => 13-methyl-3-oxo-tetra-decanoyl-ACP + acyl carrier protein + CO2  (cytosol)
   Genes: HGCM_RS10910 and HGCM_RS10900

20. 13-methyl-3-oxo-tetra-decanoyl-ACPNADP+ oxidoreductase, EC 1.1.1.100
   13-methyl-3-oxo-tetra-decanoyl-ACP + H+ + NADPH <=> 13-methyl-3-hydroxy-tetra-decanoyl-ACP + NADP+  (cytosol)
   Genes: HGCM_RS17985 or HGCM_RS13430 or HGCM_RS05540 or HGCM_RS01875

21. 13-methyl-3-hydroxy-tetra-decanoyl-ACP hydro-lyase, EC 4.2.1.59
   13-methyl-3-hydroxy-tetra-decanoyl-ACP => 13-methyl-trans-tetra-dec-2-enoyl-ACP + H2O  (cytosol)

22. 13-methyl-trans-tetra-dec-2-enoyl-ACPNAD+ oxidoreductase (A-specific), EC 1.3.1.9
   13-methyl-trans-tetra-dec-2-enoyl-ACP + H+ + NADH => 13-methyl-tetra-decanoyl-ACP + NAD+  (cytosol)
   Genes: HGCM_RS13425

23. 13-methyl-tetra-decanoyl-ACPmalonyl-[acyl-carrier-protein] C-acyltransferase (decarboxylating), EC 2.3.1.41
   13-methyl-tetra-decanoyl-ACP + H+ + Malonyl-[acyl-carrier protein] => 15-methyl-3-oxo-hexa-decanoyl-ACP + acyl carrier protein + CO2  (cytosol)
   Genes: HGCM_RS10900 and HGCM_RS10910

24. 15-methyl-3-oxo-hexa-decanoyl-ACPNADP+ oxidoreductase, EC 1.1.1.100
   15-methyl-3-oxo-hexa-decanoyl-ACP + H+ + NADPH <=> 15-methyl-3-hydroxy-hexa-decanoyl-ACP + NADP+  (cytosol)
   Genes: HGCM_RS17985 or HGCM_RS13430 or HGCM_RS05540 or HGCM_RS01875

25. 15-methyl-3-hydroxy-hexa-decanoyl-ACP hydro-lyase, EC 4.2.1.59
   15-methyl-3-hydroxy-hexa-decanoyl-ACP => 15-methyl-trans-hexa-dec-2-enoyl-ACP + H2O  (cytosol)

26. 15-methyl-trans-hexa-dec-2-enoyl-ACPNAD+ oxidoreductase (A-specific), EC 1.3.1.9
   15-methyl-trans-hexa-dec-2-enoyl-ACP + H+ + NADH => 15-methyl-hexa-decanoyl-ACP + NAD+  (cytosol)
   Genes: HGCM_RS13425

27. 4-methyl-3-oxo-hexanoyl-ACPmalonyl-[acyl-carrier-protein] C-acyltransferase (decarboxylating), EC 2.3.1.41
   2-methylbutanoyl-ACP,2-methylbutyryl-ACP + H+ + Malonyl-[acyl-carrier protein] => 4-methyl-3-oxo-hexanoyl-ACP + acyl carrier protein + CO2  (cytosol)
   Genes: HGCM_RS10900 and HGCM_RS10910

28. 4-methyl-3-oxo-hexanoyl-ACPNADP+ oxidoreductase, EC 1.1.1.100
   4-methyl-3-oxo-hexanoyl-ACP + H+ + NADPH <=> 4-methyl-3-hydroxy-hexanoyl-ACP + NADP+  (cytosol)
   Genes: HGCM_RS05540 or HGCM_RS01875 or HGCM_RS13430 or HGCM_RS17985

29. 4-methyl-3-hydroxy-hexanoyl-ACP hydro-lyase, EC 4.2.1.59
   4-methyl-3-hydroxy-hexanoyl-ACP => 4-methyl-trans-hex-2-enoyl-ACP + H2O  (cytosol)

30. 4-methyl-trans-hex-2-enoyl-ACPNAD+ oxidoreductase (A-specific), EC 1.3.1.9
   4-methyl-trans-hex-2-enoyl-ACP + H+ + NADH => 4-methyl-hexanoyl-ACP + NAD+  (cytosol)
   Genes: HGCM_RS13425

31. 4-methyl-hexanoyl-ACPmalonyl-[acyl-carrier-protein] C-acyltransferase (decarboxylating), EC 2.3.1.41
   4-methyl-hexanoyl-ACP + H+ + Malonyl-[acyl-carrier protein] => 6-methyl-3-oxo-octanoyl-ACP + acyl carrier protein + CO2  (cytosol)
   Genes: HGCM_RS10910 and HGCM_RS10900

32. 6-methyl-3-oxo-octanoyl-ACPNADP+ oxidoreductase, EC 1.1.1.100
   6-methyl-3-oxo-octanoyl-ACP + H+ + NADPH <=> 6-methyl-3-hydroxy-octanoyl-ACP + NADP+  (cytosol)
   Genes: HGCM_RS05540 or HGCM_RS01875 or HGCM_RS17985 or HGCM_RS13430

33. 6-methyl-3-hydroxy-octanoyl-ACP hydro-lyase, EC 4.2.1.59
   6-methyl-3-hydroxy-octanoyl-ACP => 6-methyl-trans-oct-2-enoyl-ACP + H2O  (cytosol)

34. 6-methyl-trans-oct-2-enoyl-ACPNAD+ oxidoreductase (A-specific), EC 1.3.1.9
   6-methyl-trans-oct-2-enoyl-ACP + H+ + NADH => 6-methyl-octanoyl-ACP + NAD+  (cytosol)
   Genes: HGCM_RS13425

35. 6-methyl-octanoyl-ACPmalonyl-[acyl-carrier-protein] C-acyltransferase (decarboxylating), EC 2.3.1.41
   6-methyl-octanoyl-ACP + H+ + Malonyl-[acyl-carrier protein] => 8-methyl-3-oxo-decanoyl-ACP + acyl carrier protein + CO2  (cytosol)
   Genes: HGCM_RS10910 and HGCM_RS10900

36. 8-methyl-3-oxo-decanoyl-ACPNADP+ oxidoreductase, EC 1.1.1.100
   8-methyl-3-oxo-decanoyl-ACP + H+ + NADPH <=> 8-methyl-3-hydroxy-decanoyl-ACP + NADP+  (cytosol)
   Genes: HGCM_RS17985 or HGCM_RS13430 or HGCM_RS05540 or HGCM_RS01875

37. 8-methyl-3-hydroxy-decanoyl-ACP hydro-lyase, EC 4.2.1.59
   8-methyl-3-hydroxy-decanoyl-ACP => 8-methyl-trans-dec-2-enoyl-ACP + H2O  (cytosol)

38. 8-methyl-trans-dec-2-enoyl-ACPNAD+ oxidoreductase (A-specific), EC 1.3.1.9
   8-methyl-trans-dec-2-enoyl-ACP + H+ + NADH => 8-methyl-decanoyl-ACP + NAD+  (cytosol)
   Genes: HGCM_RS13425

39. 8-methyl-decanoyl-ACPmalonyl-[acyl-carrier-protein] C-acyltransferase (decarboxylating), EC 2.3.1.41
   8-methyl-decanoyl-ACP + H+ + Malonyl-[acyl-carrier protein] => 10-methyl-3-oxo-dodecanoyl-ACP + acyl carrier protein + CO2  (cytosol)
   Genes: HGCM_RS10910 and HGCM_RS10900

40. 10-methyl-3-oxo-dodecanoyl-ACPNADP+ oxidoreductase, EC 1.1.1.100
   10-methyl-3-oxo-dodecanoyl-ACP + H+ + NADPH <=> 10-methyl-3-hydroxy-dodecanoyl-ACP + NADP+  (cytosol)
   Genes: HGCM_RS01875 or HGCM_RS05540 or HGCM_RS13430 or HGCM_RS17985

41. 10-methyl-3-hydroxy-dodecanoyl-ACP hydro-lyase, EC 4.2.1.59
   10-methyl-3-hydroxy-dodecanoyl-ACP => 10-methyl-trans-dodec-2-enoyl-ACP + H2O  (cytosol)

42. 10-methyl-trans-dodec-2-enoyl-ACPNAD+ oxidoreductase (A-specific), EC 1.3.1.9
   10-methyl-trans-dodec-2-enoyl-ACP + H+ + NADH => 10-methyl-dodecanoyl-ACP + NAD+  (cytosol)
   Genes: HGCM_RS13425

43. 10-methyl-dodecanoyl-ACPmalonyl-[acyl-carrier-protein] C-acyltransferase (decarboxylating), EC 2.3.1.41
   10-methyl-dodecanoyl-ACP + H+ + Malonyl-[acyl-carrier protein] => 12-methyl-3-oxo-tetra-decanoyl-ACP + acyl carrier protein + CO2  (cytosol)
   Genes: HGCM_RS10900 and HGCM_RS10910

44. 12-methyl-3-oxo-tetra-decanoyl-ACPNADP+ oxidoreductase, EC 1.1.1.100
   12-methyl-3-oxo-tetra-decanoyl-ACP + H+ + NADPH <=> 12-methyl-3-hydroxy-tetra-decanoyl-ACP + NADP+  (cytosol)
   Genes: HGCM_RS05540 or HGCM_RS01875 or HGCM_RS17985 or HGCM_RS13430

45. 12-methyl-3-hydroxy-tetra-decanoyl-ACP hydro-lyase, EC 4.2.1.59
   12-methyl-3-hydroxy-tetra-decanoyl-ACP => 12-methyl-trans-tetra-dec-2-enoyl-ACP + H2O  (cytosol)

46. 12-methyl-trans-tetra-dec-2-enoyl-ACPNAD+ oxidoreductase (A-specific), EC 1.3.1.9
   12-methyl-trans-tetra-dec-2-enoyl-ACP + H+ + NADH => 12-methyl-tetra-decanoyl-ACP + NAD+  (cytosol)
   Genes: HGCM_RS13425

47. 12-methyl-tetra-decanoyl-ACPmalonyl-[acyl-carrier-protein] C-acyltransferase (decarboxylating), EC 2.3.1.41
   12-methyl-tetra-decanoyl-ACP + H+ + Malonyl-[acyl-carrier protein] => 14-methyl-3-oxo-hexa-decanoyl-ACP + acyl carrier protein + CO2  (cytosol)
   Genes: HGCM_RS10900 and HGCM_RS10910

48. 14-methyl-3-oxo-hexa-decanoyl-ACPNADP+ oxidoreductase, EC 1.1.1.100
   14-methyl-3-oxo-hexa-decanoyl-ACP + H+ + NADPH <=> 14-methyl-3-hydroxy-hexa-decanoyl-ACP + NADP+  (cytosol)
   Genes: HGCM_RS05540 or HGCM_RS01875 or HGCM_RS17985 or HGCM_RS13430

49. 14-methyl-3-hydroxy-hexa-decanoyl-ACP hydro-lyase, EC 4.2.1.59
   14-methyl-3-hydroxy-hexa-decanoyl-ACP => 14-methyl-trans-hexa-dec-2-enoyl-ACP + H2O  (cytosol)

50. 14-methyl-trans-hexa-dec-2-enoyl-ACPNAD+ oxidoreductase (A-specific), EC 1.3.1.9
   14-methyl-trans-hexa-dec-2-enoyl-ACP + H+ + NADH => 14-methyl-hexa-decanoyl-ACP + NAD+  (cytosol)
   Genes: HGCM_RS13425

51. enoyl-[acyl-carrier-protein] reductase (NADH) (n-C10:0), EC 1.3.1.9
   H+ + NADH + trans-Dec-2-enoyl-[acyl-carrier protein] => Decanoyl-ACP (n-C10:0ACP) + NAD+  (cytosol)
   Genes: HGCM_RS13425

52. 3-oxoacyl-[acyl-carrier-protein] synthase (n-C12:0), EC 2.3.1.41
   Decanoyl-ACP (n-C10:0ACP) + H+ + Malonyl-[acyl-carrier protein] => 3-Oxododecanoyl-[acyl-carrier protein] + acyl carrier protein + CO2  (cytosol)
   Genes: HGCM_RS10910 and HGCM_RS10900

53. 3-oxoacyl-[acyl-carrier-protein] reductase (n-C12:0), EC 1.1.1.100
   3-Oxododecanoyl-[acyl-carrier protein] + H+ + NADPH <=> (R)-3-Hydroxydodecanoyl-[acyl-carrier protein] + NADP+  (cytosol)
   Genes: HGCM_RS01875 or HGCM_RS05540 or HGCM_RS13430 or HGCM_RS17985

54. 10-methyl-trans-undec-2-enoyl-ACPNAD+ oxidoreductase (A-specific), EC 1.3.1.9
   10-methyl-trans-undec-2-enoyl-ACP + H+ + NADH => 10-methyl-undecanoyl-ACP + NAD+  (cytosol)
   Genes: HGCM_RS13425

55. 10-methyl-undecanoyl-ACPmalonyl-[acyl-carrier-protein] C-acyltransferase (decarboxylating), EC 2.3.1.41
   10-methyl-undecanoyl-ACP + H+ + Malonyl-[acyl-carrier protein] => 12-methyl-3-oxo-tridecanoyl-ACP + acyl carrier protein + CO2  (cytosol)
   Genes: HGCM_RS10910 and HGCM_RS10900

56. 12-methyl-3-oxo-tridecanoyl-ACPNADP+ oxidoreductase, EC 1.1.1.100
   12-methyl-3-oxo-tridecanoyl-ACP + H+ + NADPH <=> 12-methyl-3-hydroxy-tridecanoyl-ACP + NADP+  (cytosol)
   Genes: HGCM_RS01875 or HGCM_RS05540 or HGCM_RS13430 or HGCM_RS17985

57. enoyl-[acyl-carrier-protein] reductase (NADH) (n-C12:0), EC 1.3.1.9
   H+ + NADH + trans-Dodec-2-enoyl-[acyl-carrier protein] => Dodecanoyl-ACP (n-C12:0ACP) + NAD+  (cytosol)
   Genes: HGCM_RS13425

58. 3-oxoacyl-[acyl-carrier-protein] synthase (n-C14:0), EC 2.3.1.41
   Dodecanoyl-ACP (n-C12:0ACP) + H+ + Malonyl-[acyl-carrier protein] => 3-Oxotetradecanoyl-[acyl-carrier protein] + acyl carrier protein + CO2  (cytosol)
   Genes: HGCM_RS10910 and HGCM_RS10900

59. 3-oxoacyl-[acyl-carrier-protein] reductase (n-C14:0), EC 1.1.1.100
   3-Oxotetradecanoyl-[acyl-carrier protein] + H+ + NADPH <=> (R)-3-Hydroxytetradecanoyl-[acyl-carrier protein] + NADP+  (cytosol)
   Genes: HGCM_RS17985 or HGCM_RS13430 or HGCM_RS01875 or HGCM_RS05540

60. 12-methyl-trans-tridec-2-enoyl-ACPNAD+ oxidoreductase (A-specific), EC 1.3.1.9
   12-methyl-trans-tridec-2-enoyl-ACP + H+ + NADH => 12-methyl-tridecanoyl-ACP + NAD+  (cytosol)
   Genes: HGCM_RS13425

61. 12-methyl-tridecanoyl-ACPmalonyl-[acyl-carrier-protein] C-acyltransferase (decarboxylating), EC 2.3.1.41
   12-methyl-tridecanoyl-ACP + H+ + Malonyl-[acyl-carrier protein] => 14-methyl-3-oxo-pentadecanoyl-ACP + acyl carrier protein + CO2  (cytosol)
   Genes: HGCM_RS10910 and HGCM_RS10900

62. 14-methyl-3-oxo-pentadecanoyl-ACPNADP+ oxidoreductase, EC 1.1.1.100
   14-methyl-3-oxo-pentadecanoyl-ACP + H+ + NADPH <=> 14-methyl-3-hydroxy-pentadecanoyl-ACP + NADP+  (cytosol)
   Genes: HGCM_RS17985 or HGCM_RS13430 or HGCM_RS05540 or HGCM_RS01875

63. enoyl-[acyl-carrier-protein] reductase (NADH) (n-C14:0), EC 1.3.1.9
   H+ + NADH + trans-Tetradec-2-enoyl-[acyl-carrier protein] => Myristoyl-ACP (n-C14:0ACP) + NAD+  (cytosol)
   Genes: HGCM_RS13425

64. 3-oxoacyl-[acyl-carrier-protein] synthase (n-C16:0), EC 2.3.1.41
   H+ + Malonyl-[acyl-carrier protein] + Myristoyl-ACP (n-C14:0ACP) => 3-Oxohexadecanoyl-[acyl-carrier protein] + acyl carrier protein + CO2  (cytosol)
   Genes: HGCM_RS10910 and HGCM_RS10900

65. 3-oxoacyl-[acyl-carrier-protein] reductase (n-C16:0), EC 1.1.1.100
   3-Oxohexadecanoyl-[acyl-carrier protein] + H+ + NADPH <=> R-3-hydroxypalmitoyl-[acyl-carrier protein] + NADP+  (cytosol)
   Genes: HGCM_RS13430 or HGCM_RS17985 or HGCM_RS01875 or HGCM_RS05540

66. 14-methyl-trans-pentadec-2-enoyl-ACPNAD+ oxidoreductase (A-specific), EC 1.3.1.9
   14-methyl-trans-pentadec-2-enoyl-ACP + H+ + NADH => 14-methyl-pentadecanoyl-ACP + NAD+  (cytosol)
   Genes: HGCM_RS13425

67. enoyl-[acyl-carrier-protein] reductase (NADH) (n-C16:0), EC 1.3.1.9
   H+ + NADH + trans-Hexadec-2-enoyl-[acyl-carrier protein] => NAD+ + Palmitoyl-ACP (n-C16:0ACP)  (cytosol)
   Genes: HGCM_RS13425

68. 3-oxoacyl-[acyl-carrier-protein] synthase (n-C18:0), EC 2.3.1.41
   H+ + Malonyl-[acyl-carrier protein] + Palmitoyl-ACP (n-C16:0ACP) => 3-Oxooctadecanoyl-[acyl-carrier protein] + acyl carrier protein + CO2  (cytosol)
   Genes: HGCM_RS10910 and HGCM_RS10900

69. 3-oxoacyl-[acyl-carrier-protein] reductase (n-C18:0), EC 1.1.1.100
   3-Oxooctadecanoyl-[acyl-carrier protein] + H+ + NADPH <=> (R)-3-Hydroxyoctadecanoyl-[acyl-carrier protein] + NADP+  (cytosol)
   Genes: HGCM_RS01875 or HGCM_RS05540 or HGCM_RS17985 or HGCM_RS13430

70. enoyl-[acyl-carrier-protein] reductase (NADH) (n-C18:0), EC 1.3.1.9
   H+ + NADH + trans-octadec-2-enoyl-[acyl-carrier protein] => NAD+ + Octadecanoyl-ACP (n-C18:0ACP)  (cytosol)
   Genes: HGCM_RS13425

71. enoyl-[acyl-carrier-protein] reductase (NADH) (n-C4:0), EC 1.3.1.9
   But-2-enoyl-[acyl-carrier protein] + H+ + NADH => Butyryl-ACP (n-C4:0ACP) + NAD+  (cytosol)
   Genes: HGCM_RS13425

72. 3-oxoacyl-[acyl-carrier-protein] synthase (n-C6:0), EC 2.3.1.41
   Butyryl-ACP (n-C4:0ACP) + H+ + Malonyl-[acyl-carrier protein] => 3-Oxohexanoyl-[acyl-carrier protein] + acyl carrier protein + CO2  (cytosol)
   Genes: HGCM_RS10900 and HGCM_RS10910

73. 3-oxoacyl-[acyl-carrier-protein] reductase (n-C6:0), EC 1.1.1.100
   3-Oxohexanoyl-[acyl-carrier protein] + H+ + NADPH <=> (R)-3-Hydroxyhexanoyl-[acyl-carrier protein] + NADP+  (cytosol)
   Genes: HGCM_RS01875 or HGCM_RS05540 or HGCM_RS17985 or HGCM_RS13430

74. 4-methyl-trans-pent-2-enoyl-ACPNAD+ oxidoreductase (A-specific), EC 1.3.1.9
   4-methyl-trans-pent-2-enoyl-ACP + H+ + NADH => 4-methyl-pentanoyl-ACP + NAD+  (cytosol)
   Genes: HGCM_RS13425

75. 4-methyl-pentanoyl-ACPmalonyl-[acyl-carrier-protein] C-acyltransferase (decarboxylating), EC 2.3.1.41
   4-methyl-pentanoyl-ACP + H+ + Malonyl-[acyl-carrier protein] => 6-methyl-3-oxo-heptanoyl-ACP + acyl carrier protein + CO2  (cytosol)
   Genes: HGCM_RS10910 and HGCM_RS10900

76. 6-methyl-3-oxo-heptanoyl-ACPNADP+ oxidoreductase, EC 1.1.1.100
   6-methyl-3-oxo-heptanoyl-ACP + H+ + NADPH <=> 6-methyl-3-hydroxy-heptanoyl-ACP + NADP+  (cytosol)
   Genes: HGCM_RS05540 or HGCM_RS01875 or HGCM_RS13430 or HGCM_RS17985

77. enoyl-[acyl-carrier-protein] reductase (NADH) (n-C6:0), EC 1.3.1.9
   H+ + NADH + trans-Hex-2-enoyl-[acyl-carrier protein] => Hexanoyl-ACP (n-C6:0ACP) + NAD+  (cytosol)
   Genes: HGCM_RS13425

78. 3-oxoacyl-[acyl-carrier-protein] synthase (n-C8:0), EC 2.3.1.41
   H+ + Hexanoyl-ACP (n-C6:0ACP) + Malonyl-[acyl-carrier protein] => 3-Oxooctanoyl-[acyl-carrier protein] + acyl carrier protein + CO2  (cytosol)
   Genes: HGCM_RS10900 and HGCM_RS10910

79. 3-oxoacyl-[acyl-carrier-protein] reductase (n-C8:0), EC 1.1.1.100
   3-Oxooctanoyl-[acyl-carrier protein] + H+ + NADPH <=> (R)-3-Hydroxyoctanoyl-[acyl-carrier protein] + NADP+  (cytosol)
   Genes: HGCM_RS13430 or HGCM_RS17985 or HGCM_RS01875 or HGCM_RS05540

80. 6-methyl-trans-hept-2-enoyl-ACPNAD+ oxidoreductase (A-specific), EC 1.3.1.9
   6-methyl-trans-hept-2-enoyl-ACP + H+ + NADH => 6-methyl-heptanoyl-ACP + NAD+  (cytosol)
   Genes: HGCM_RS13425

81. 6-methyl-heptanoyl-ACPmalonyl-[acyl-carrier-protein] C-acyltransferase (decarboxylating), EC 2.3.1.41
   6-methyl-heptanoyl-ACP + H+ + Malonyl-[acyl-carrier protein] => 8-methyl-3-oxo-nonanoyl-ACP + acyl carrier protein + CO2  (cytosol)
   Genes: HGCM_RS10910 and HGCM_RS10900

82. 8-methyl-3-oxo-nonanoyl-ACPNADP+ oxidoreductase, EC 1.1.1.100
   8-methyl-3-oxo-nonanoyl-ACP + H+ + NADPH <=> 8-methyl-3-hydroxy-nonanoyl-ACP + NADP+  (cytosol)
   Genes: HGCM_RS01875 or HGCM_RS05540 or HGCM_RS13430 or HGCM_RS17985

83. enoyl-[acyl-carrier-protein] reductase (NADH) (n-C8:0), EC 1.3.1.9
   H+ + NADH + trans-Oct-2-enoyl-[acyl-carrier protein] => NAD+ + Octanoyl-ACP (n-C8:0ACP)  (cytosol)
   Genes: HGCM_RS13425

84. 3-oxoacyl-[acyl-carrier-protein] synthase (n-C10:0), EC 2.3.1.41
   H+ + Malonyl-[acyl-carrier protein] + Octanoyl-ACP (n-C8:0ACP) => 3-Oxodecanoyl-[acyl-carrier protein] + acyl carrier protein + CO2  (cytosol)
   Genes: HGCM_RS10900 and HGCM_RS10910

85. 3-oxoacyl-[acyl-carrier-protein] reductase (n-C10:0), EC 1.1.1.100
   3-Oxodecanoyl-[acyl-carrier protein] + H+ + NADPH <=> (R)-3-Hydroxydecanoyl-[acyl-carrier protein] + NADP+  (cytosol)
   Genes: HGCM_RS17985 or HGCM_RS13430 or HGCM_RS05540 or HGCM_RS01875

86. 8-methyl-trans-non-2-enoyl-ACPNAD+ oxidoreductase (A-specific), EC 1.3.1.9
   8-methyl-trans-non-2-enoyl-ACP + H+ + NADH => 8-methyl-nonanoyl-ACP + NAD+  (cytosol)
   Genes: HGCM_RS13425

87. 8-methyl-nonanoyl-ACPmalonyl-[acyl-carrier-protein] C-acyltransferase (decarboxylating), EC 2.3.1.41
   8-methyl-nonanoyl-ACP + H+ + Malonyl-[acyl-carrier protein] => 10-methyl-3-oxo-undecanoyl-ACP + acyl carrier protein + CO2  (cytosol)
   Genes: HGCM_RS10910 and HGCM_RS10900

88. 10-methyl-3-oxo-undecanoyl-ACPNADP+ oxidoreductase, EC 1.1.1.100
   10-methyl-3-oxo-undecanoyl-ACP + H+ + NADPH <=> 10-methyl-3-hydroxy-undecanoyl-ACP + NADP+  (cytosol)
   Genes: HGCM_RS17985 or HGCM_RS13430 or HGCM_RS01875 or HGCM_RS05540

89. 3-hydroxyacyl-CoA dehydratase (3-hydroxyisobutyryl-CoA), EC 4.2.1.17
   2-Methylprop-2-enoyl-CoA + H2O => (S)-3-Hydroxyisobutyryl-CoA  (cytosol)
   Genes: HGCM_RS11600

90. 2-Methylprop-2-enoyl-CoA (2-Methylbut-2-enoyl-CoA), EC 4.2.1.17
   2-methylcrotonoyl-CoA(4-) + H2O <=> (2S,3S)-3-hydroxy-2-methylbutanoyl-CoA(4-)  (cytosol)
   Genes: HGCM_RS11600

91. 3-hydroxyacyl-CoA dehydrogenase (2-Methylacetoacetyl-CoA), EC 1.1.1.35
   (2S,3S)-3-hydroxy-2-methylbutanoyl-CoA(4-) + NAD+ <=> 2-methylacetoacetyl-CoA(4-) + H+ + NADH  (cytosol)
   Genes: HGCM_RS11600 and unknown gene

92. Fatty-Acid- Coenzyme A Ligase (Tetradecanoate), EC 6.2.1.3
   ATP + CoA + tetradecanoate (n-C14:0) => AMP + Diphosphate + Tetradecanoyl-CoA (n-C14:0CoA)  (cytosol)
   Genes: HGCM_RS14665 or HGCM_RS11335 or HGCM_RS07130

93. C160 Fatty Acid Activation, EC 6.2.1.3
   ATP + CoA + Hexadecanoate (n-C16:0) => AMP + Palmitoyl-CoA (n-C16:0CoA) + Diphosphate  (cytosol)
   Genes: HGCM_RS14665 or HGCM_RS11335 or HGCM_RS07130

94. Fatty-Acid- Coenzyme A Ligase (Hexadecenoate)
   ATP + CoA + Hexadecenoate (n-C16:1) <=> AMP + Hexadecenoyl-CoA (n-C16:1CoA) + Diphosphate  (cytosol)
   Genes: HGCM_RS11335 or HGCM_RS14665 or HGCM_RS07130

95. C180 Fatty Acid Activation, EC 6.2.1.3
   ATP + CoA + octadecanoate (n-C18:0) => AMP + Diphosphate + Stearoyl-CoA (n-C18:0CoA)  (cytosol)
   Genes: HGCM_RS07130 or HGCM_RS11335 or HGCM_RS14665

96. C181 Fatty Acid Activation, EC 6.2.1.3
   ATP + CoA + octadecenoate (n-C18:1) => AMP + Octadecenoyl-CoA (n-C18:1CoA) + Diphosphate  (cytosol)
   Genes: HGCM_RS07130 or HGCM_RS14665 or HGCM_RS11335

97. fatty-acid--CoA ligase (ANTEISO15), EC 6.2.1.3
   ATP + CoA + Fatty acid (Anteiso-C15:0) <=> fa4coa,Anteiso-C15:0 CoA Anteisopentadecanoyl-CoA + AMP + Diphosphate  (cytosol)
   Genes: HGCM_RS07130 or HGCM_RS11335 or HGCM_RS14665

98. fatty-acid--CoA ligase (ANTEISO17), EC 6.2.1.3
   ATP + CoA + Fatty acid (Anteiso-C17:0) <=> fa12coa,Anteiso-C17:0 CoA Anteisoheptadecanoyl-CoA + AMP + Diphosphate  (cytosol)
   Genes: HGCM_RS14665 or HGCM_RS11335 or HGCM_RS07130

99. fatty-acid--CoA ligase (ISO14), EC 6.2.1.3
   ATP + CoA + Fatty acid (Iso-C14:0) <=> AMP + fa1coa,Iso-C14:0 CoA Isotetradecanoyl-CoA + Diphosphate  (cytosol)
   Genes: HGCM_RS07130 or HGCM_RS11335 or HGCM_RS14665

100. fatty-acid--CoA ligase (ISO15), EC 6.2.1.3
   ATP + CoA + Fatty acid (Iso-C15:0) <=> AMP + fa3coa,Iso-C15:0 CoA Isopentadecanoyl-CoA + Diphosphate  (cytosol)
   Genes: HGCM_RS07130 or HGCM_RS11335 or HGCM_RS14665

101. fatty-acid--CoA ligase (ISO16), EC 6.2.1.3
   ATP + CoA + Fatty acid (iso-C16:0) <=> AMP + fa6coa,Iso-C16:0 CoA Isohexadecanoyl-CoA + Diphosphate  (cytosol)
   Genes: HGCM_RS14665 or HGCM_RS11335 or HGCM_RS07130

102. fatty-acid--CoA ligase (ISO17), EC 6.2.1.3
   ATP + CoA + Fatty acid (Iso-C17:0) <=> AMP + fa11coa, Iso-C17:0 CoA Isoheptadecanoyl-CoA + Diphosphate  (cytosol)
   Genes: HGCM_RS14665 or HGCM_RS11335 or HGCM_RS07130

103. 3-hydroxyacyl-CoA dehydrogenase (acetoacetyl-CoA), EC 1.1.1.35
   Acetoacetyl-CoA + H+ + NADH <=> (S)-3-hydroxybutanoyl-CoA(4-) + NAD+  (cytosol)
   Genes: unknown gene and HGCM_RS11600

104. 3-hydroxyacyl-CoA dehydratase (3-hydroxybutanoyl-CoA), EC 4.2.1.17
   (S)-3-hydroxybutanoyl-CoA(4-) <=> crotonoyl-CoA(4-) + H2O  (cytosol)
   Genes: HGCM_RS11600

105. 3-hydroxyacyl-CoA dehydrogenase (3-oxohexanoyl-CoA), EC 1.1.1.35
   3-Oxohexanoyl-CoA + H+ + NADH <=> (S)-3-Hydroxyhexanoyl-CoA + NAD+  (cytosol)
   Genes: HGCM_RS11600 and unknown gene

106. 3-hydroxyacyl-CoA dehydrogenase (3-oxooctanoyl-CoA), EC 1.1.1.35
   3-Oxooctanoyl-CoA + H+ + NADH <=> (S)-3-Hydroxyoctanoyl-CoA + NAD+  (cytosol)
   Genes: unknown gene and HGCM_RS11600

107. 3-hydroxyacyl-CoA dehydratase (3-hydroxyoctanoyl-CoA), EC 4.2.1.17
   (S)-3-Hydroxyoctanoyl-CoA <=> H2O + trans-Oct-2-enoyl-CoA  (cytosol)
   Genes: HGCM_RS11600

108. acyl-CoA dehydrogenase (octanoyl-CoA), reversed, EC 1.3.8.7, 1.3.8.8
   H+ + NADH + trans-Oct-2-enoyl-CoA => NAD+ + Octanoyl-CoA (n-C8:0CoA)  (cytosol)
   Genes: HGCM_RS12860

109. 3-hydroxyacyl-CoA dehydrogenase (3-oxodecanoyl-CoA), EC 1.1.1.35
   3-Oxodecanoyl-CoA + H+ + NADH <=> (S)-3-Hydroxydecanoyl-CoA + NAD+  (cytosol)
   Genes: unknown gene and HGCM_RS11600

110. 3-hydroxyacyl-CoA dehydratase (3-hydroxydecanoyl-CoA), EC 4.2.1.17
   (S)-3-Hydroxydecanoyl-CoA <=> trans-Dec-2-enoyl-CoA + H2O  (cytosol)
   Genes: HGCM_RS11600

111. acyl-CoA dehydrogenase (decanoyl-CoA), reversed, EC 1.3.8.7, 1.3.8.8
   trans-Dec-2-enoyl-CoA + H+ + NADH => Decanoyl-CoA (n-C10:0CoA) + NAD+  (cytosol)
   Genes: HGCM_RS12860

112. 3-hydroxyacyl-CoA dehydrogenase (3-oxododecanoyl-CoA), EC 1.1.1.35
   3-Oxododecanoyl-CoA + H+ + NADH <=> (S)-3-Hydroxydodecanoyl-CoA + NAD+  (cytosol)
   Genes: HGCM_RS11600 and unknown gene

113. 3-hydroxyacyl-CoA dehydratase (3-hydroxydodecanoyl-CoA), EC 4.2.1.17
   (S)-3-Hydroxydodecanoyl-CoA <=> trans-Dodec-2-enoyl-CoA + H2O  (cytosol)
   Genes: HGCM_RS11600

114. acyl-CoA dehydrogenase (dodecanoyl-CoA), reversed, EC 1.3.8.7, 1.3.8.8
   trans-Dodec-2-enoyl-CoA + H+ + NADH => Dodecanoyl-CoA (n-C12:0CoA) + NAD+  (cytosol)
   Genes: HGCM_RS12860

115. 3-hydroxyacyl-CoA dehydrogenase (3-oxotetradecanoyl-CoA), EC 1.1.1.35
   3-Oxotetradecanoyl-CoA + H+ + NADH <=> (S)-3-Hydroxytetradecanoyl-CoA + NAD+  (cytosol)
   Genes: HGCM_RS11600 and unknown gene

116. 3-hydroxyacyl-CoA dehydratase (3-hydroxytetradecanoyl-CoA), EC 4.2.1.17
   (S)-3-Hydroxytetradecanoyl-CoA <=> H2O + trans-Tetradec-2-enoyl-CoA  (cytosol)
   Genes: HGCM_RS11600

117. acyl-CoA dehydrogenase (tetradecanoyl-CoA), reversed, EC 1.3.8.7, 1.3.8.8
   H+ + NADH + trans-Tetradec-2-enoyl-CoA => NAD+ + Tetradecanoyl-CoA (n-C14:0CoA)  (cytosol)
   Genes: HGCM_RS12860

118. 3-hydroxyacyl-CoA dehydrogenase (3-oxohexadecanoyl-CoA), EC 1.1.1.35
   3-oxopalmitoyl-CoA(4-) + H+ + NADH <=> (S)-3-Hydroxyhexadecanoyl-CoA + NAD+  (cytosol)
   Genes: unknown gene and HGCM_RS11600

119. 3-hydroxyacyl-CoA dehydratase (3-hydroxyhexadecanoyl-CoA), EC 4.2.1.17
   (S)-3-Hydroxyhexadecanoyl-CoA <=> H2O + trans-Hexadec-2-enoyl-CoA  (cytosol)
   Genes: HGCM_RS11600

120. acyl-CoA dehydrogenase (hexadecanoyl-CoA), irreversible, EC 1.3.8.7, 1.3.8.8
   H+ + trans-Hexadec-2-enoyl-CoA + NADH => NAD+ + Palmitoyl-CoA (n-C16:0CoA)  (cytosol)
   Genes: HGCM_RS12860

121. 3-hydroxyadipyl-CoA dehydrogenase (NADH), EC 1.1.1.35
   (3S)-3-Hydroxyadipyl-CoA + NAD+ => H+ + NADH + 3-Oxoadipyl-CoA  (cytosol)
   Genes: unknown gene and HGCM_RS11600

122. beta-ketoacyl-ACP synthase, EC 2.3.1.41
   Acetyl-ACP + H+ + Malonyl-[acyl-carrier protein] => acyl carrier protein + Acetoacetyl-ACP + CO2  (cytosol)
   Genes: HGCM_RS10910 and HGCM_RS10900

123. 3-oxoacyl-[acyl-carrier-protein] reductase (n-C4:0), EC 1.1.1.100
   Acetoacetyl-ACP + H+ + NADPH <=> (3R)-3-Hydroxyacyl-[acyl-carrier protein] + NADP+  (cytosol)
   Genes: HGCM_RS13430 or HGCM_RS17985 or HGCM_RS01875 or HGCM_RS05540